mutant_rpe (IdunBurgos/SteadierCom-Case-Studies): Methionine Metabolism
Organism: an organism or community that the file does not name
19 reactions and 18 genes.
The model file names no subsystems; reactions are grouped by the subsystem or pathway that their identifiers have in BiGG, VMH, KEGG or MetaCyc, so a group may be only a fragment of its pathway.

1. Homoserine O-succinyltransferase (HSST), EC 2.3.1.46
   L-Homoserine + Succinyl-CoA -> CoA + O-Succinyl-L-homoserine  (cytosol)
   Genes: metA

2. O-succinylhomoserine lyase (L-cysteine) (SHSL1), EC 2.5.1.48
   L-Cysteine + O-Succinyl-L-homoserine -> L-Cystathionine + H+ + Succinate  (cytosol)
   Genes: metB

3. Cystathionine b-lyase (CYSTL), EC 4.4.1.8
   L-Cystathionine + H2O -> L-Homocysteine + Ammonium + Pyruvate  (cytosol)
   Genes: metC

4. Homocysteine S-methyltransferase (HCYSMT), EC 2.1.1.10
   S-Adenosyl-L-methionine + L-Homocysteine -> S-Adenosyl-L-homocysteine + H+ + L-Methionine  (cytosol)
   Genes: mmuM

5. S-adenosylhomocysteine nucleosidase (AHCYSNS), EC 3.2.2.9
   S-Adenosyl-L-homocysteine + H2O -> Adenine + S-Ribosyl-L-homocysteine  (cytosol)
   Genes: mtn

6. S-ribosylhomocysteine cleavage enzyme (RHCCE), EC 4.4.1.21
   S-Ribosyl-L-homocysteine -> 4,5-dihydroxy-2,3-pentanedione + L-Homocysteine  (cytosol)
   Genes: luxS

7. Autoinducer-2 kinase (AI2K)
   ATP + 4,5-dihydroxy-2,3-pentanedione -> ADP + (4S)-4-hydroxy-5-phosphonooxypentane-2,3-dione + H+  (cytosol)
   Genes: lsrK

8. Phospho-AI-2 isomerase (PAI2I)
   (4S)-4-hydroxy-5-phosphonooxypentane-2,3-dione -> 3-hydroxy-5-phosphonooxypentane-2,4-dione  (cytosol)
   Genes: lsrG

9. 3-hydroxy-2,4-pentadione 5-phosphate thiolase (PAI2T)
   CoA + 3-hydroxy-5-phosphonooxypentane-2,4-dione -> Acetyl-CoA + Dihydroxyacetone phosphate  (cytosol)
   Genes: lsrF

10. L-amino acid N-acyltransferase (METNA)
   Acetyl-CoA + L-Methionine <-> N-Acetylmethionine + CoA + H+  (cytosol)
   Genes: mnaT

11. 4,5-dihydroxy-2,3-pentanedione cyclization (spontaneous) (DHPTDCs2)
   4,5-dihydroxy-2,3-pentanedione -> (2R,4S)-2-methyl-2,4-dihydroxydihydrofuran-3-one  (cytosol)
   Genes: none (spontaneous)

12. (2R,4S)-2-methyl-2,3,3,4-tetrahydroxytetrahydrofuran synthesis (spontaneous) (MTHTHFSs)
   H2O + (2R,4S)-2-methyl-2,4-dihydroxydihydrofuran-3-one -> (2R,4S)-2-methyl-2,3,3,4-tetrahydroxytetrahydrofuran  (cytosol)
   Genes: none (spontaneous)

13. Methionine synthase (METS), EC 2.1.1.13
   5-Methyltetrahydrofolate + L-Homocysteine -> H+ + L-Methionine + 5,6,7,8-Tetrahydrofolate  (cytosol)
   Genes: metE

14. Methionine adenosyltransferase (METAT), EC 2.5.1.6
   ATP + H2O + L-Methionine -> S-Adenosyl-L-methionine + Phosphate + Diphosphate  (cytosol)
   Genes: metK

15. Methionine oxidation (spontaneous) (METOX1s)
   Hydrogen peroxide + L-Methionine -> H2O + L-Methionine Sulfoxide  (cytosol)
   Genes: none (spontaneous)

16. L-methionine-S-oxide reductase (METSOXR1), EC 1.8.4.14, 1.8.4.13
   L-Methionine Sulfoxide + Reduced thioredoxin -> H2O + L-Methionine + Oxidized thioredoxin  (cytosol)
   Genes: (trxC and msrA) or (trxA and msrA) or (bisC and trxC) or (bisC and trxA)

17. Methionine oxidation 2 (spontaneous) (METOX2s)
   Hydrogen peroxide + L-Methionine -> H2O + L-methionine-R-sulfoxide  (cytosol)
   Genes: none (spontaneous)

18. L-methionine-R-sulfoxide reductase (METSOXR2), EC 1.8.4.14
   L-methionine-R-sulfoxide + Reduced thioredoxin -> H2O + L-Methionine + Oxidized thioredoxin  (cytosol)
   Genes: (trxC and msrB) or (trxA and msrB) or (msrC and trxA) or (msrC and trxC)

19. Homocysteine Methyltransferase (HCYSMT2), EC 2.1.1.10
   L-Homocysteine + S-Methyl-L-methionine -> H+ + 2 L-Methionine  (cytosol)
   Genes: mmuM